A KEGG organism pathway
Organism: Azoarcus sp. KH32C (Prokaryotes > Bacteria > Betaproteobacteria > Azoarcus)
The steps and any description are KEGG's general ones. This genome's genes are matched to them by orthology.

[Reaction sequence 1]
1. Pyruvate => (S)-2-Acetolactate. (S)-2-Acetolactate + CO2 <=> 2 Pyruvate (R00226, EC 2.2.1.6). Catalysed by acetolactate synthase I/II/III large subunit: AZKH_1438, AZKH_1954, ilvB (AZKH_3121), ilvI (AZKH_3467), AZKH_p0544; acetolactate synthase I/III small subunit: ilvN (AZKH_3120), ilvH (AZKH_3468).
2. (S)-2-Acetolactate <=> 3-Hydroxy-3-methyl-2-oxobutanoic acid (R05071, EC 1.1.1.86). Catalysed by ketol-acid reductoisomerase: ilvC (AZKH_3469).
3. 3-Hydroxy-3-methyl-2-oxobutanoic acid => (R)-2,3-Dihydroxy-3-methylbutanoate. (R)-2,3-Dihydroxy-3-methylbutanoate + NADP+ <=> 3-Hydroxy-3-methyl-2-oxobutanoic acid + NADPH + H+ (R04440, EC 1.1.1.86). Catalysed by ketol-acid reductoisomerase: ilvC.
- Alternative to steps 2-3: (S)-2-Acetolactate => (R)-2,3-Dihydroxy-3-methylbutanoate. (R)-2,3-Dihydroxy-3-methylbutanoate + NADP+ <=> (S)-2-Acetolactate + NADPH + H+ (R04439, EC 1.1.1.86). Catalysed by ketol-acid reductoisomerase: ilvC.
4. (R)-2,3-Dihydroxy-3-methylbutanoate => 3-Methyl-2-oxobutanoic acid. (R)-2,3-Dihydroxy-3-methylbutanoate <=> 3-Methyl-2-oxobutanoic acid + H2O (R04441, EC 4.2.1.9). Catalysed by dihydroxy-acid dehydratase: ilvD (AZKH_3878).
5. 3-Methyl-2-oxobutanoic acid <=> L-Valine. L-Valine + 2-Oxoglutarate <=> 3-Methyl-2-oxobutanoic acid + L-Glutamate (R01214, EC 2.6.1.42). Catalysed by branched-chain amino acid aminotransferase: ilvE (AZKH_1030).
6. New starting compound: 2-Oxobutanoate => (S)-2-Aceto-2-hydroxybutanoate. Pyruvate + 2-Oxobutanoate <=> (S)-2-Aceto-2-hydroxybutanoate + CO2 (R08648, EC 2.2.1.6). Catalysed by acetolactate synthase I/II/III large subunit: AZKH_1438, AZKH_1954, ilvB, ilvI, AZKH_p0544; acetolactate synthase I/III small subunit: ilvN, ilvH.
7. (S)-2-Aceto-2-hydroxybutanoate <=> (R)-3-Hydroxy-3-methyl-2-oxopentanoate (R05069, EC 1.1.1.86). Catalysed by ketol-acid reductoisomerase: ilvC.
8. (R)-3-Hydroxy-3-methyl-2-oxopentanoate => (R)-2,3-Dihydroxy-3-methylpentanoate. (R)-2,3-Dihydroxy-3-methylpentanoate + NADP+ <=> (R)-3-Hydroxy-3-methyl-2-oxopentanoate + NADPH + H+ (R05068, EC 1.1.1.86). Catalysed by ketol-acid reductoisomerase: ilvC.
9. (R)-2,3-Dihydroxy-3-methylpentanoate => (S)-3-Methyl-2-oxopentanoic acid. (R)-2,3-Dihydroxy-3-methylpentanoate <=> (S)-3-Methyl-2-oxopentanoic acid + H2O (R05070, EC 4.2.1.9). Catalysed by dihydroxy-acid dehydratase: ilvD.
10. (S)-3-Methyl-2-oxopentanoic acid <=> L-Isoleucine. L-Isoleucine + 2-Oxoglutarate <=> (S)-3-Methyl-2-oxopentanoic acid + L-Glutamate (R02199, EC 2.6.1.42). Catalysed by branched-chain amino acid aminotransferase: ilvE.

[Reaction sequence 2]
1. Oxaloacetate + Acetyl-CoA => Citrate. Citrate + CoA <=> Acetyl-CoA + H2O + Oxaloacetate (R00351, EC 2.3.3.1). Catalysed by citrate synthase: gltA (AZKH_1823).
2. Citrate => Isocitrate. Citrate <=> cis-Aconitate + H2O (R01325, EC 4.2.1.3). Catalysed by aconitate hydratase 2 / 2-methylisocitrate dehydratase: acnB (AZKH_2970); aconitate hydratase A / 2-methylisocitrate dehydratase: acnA (AZKH_1477). Then: Isocitrate <=> cis-Aconitate + H2O (R01900, EC 4.2.1.3). Catalysed by aconitate hydratase 2 / 2-methylisocitrate dehydratase: acnB; aconitate hydratase A / 2-methylisocitrate dehydratase: acnA. Alternatively: Citrate <=> Isocitrate (R01324, EC 4.2.1.3). Catalysed by aconitate hydratase 2 / 2-methylisocitrate dehydratase: acnB; aconitate hydratase A / 2-methylisocitrate dehydratase: acnA.
3. Isocitrate => 2-Oxoglutarate. Isocitrate + NADP+ <=> Oxalosuccinate + NADPH + H+ (R01899, EC 1.1.1.42). Catalysed by isocitrate dehydrogenase: idh (AZKH_1230), icd (AZKH_1231). Then: Oxalosuccinate <=> 2-Oxoglutarate + CO2 (R00268, EC 1.1.1.42). Catalysed by isocitrate dehydrogenase: idh, icd. Alternatively: Isocitrate + NADP+ <=> 2-Oxoglutarate + CO2 + NADPH + H+ (R00267, EC 1.1.1.42). Catalysed by isocitrate dehydrogenase: idh, icd.

[Reaction sequence 3]
1. L-Glutamate => N-Acetyl-L-glutamate. Acetyl-CoA + L-Glutamate <=> CoA + N-Acetyl-L-glutamate (R00259, EC 2.3.1.1). Catalysed by glutamate N-acetyltransferase / amino-acid N-acetyltransferase: argJ (AZKH_3715); amino-acid N-acetyltransferase: argA (AZKH_0983).
2. N-Acetyl-L-glutamate => N-Acetyl-L-glutamate 5-phosphate. ATP + N-Acetyl-L-glutamate <=> ADP + N-Acetyl-L-glutamate 5-phosphate (R02649, EC 2.7.2.8). Catalysed by acetylglutamate kinase: argB (AZKH_3583).
3. N-Acetyl-L-glutamate 5-phosphate => N-Acetyl-L-glutamate 5-semialdehyde. N-Acetyl-L-glutamate 5-semialdehyde + Orthophosphate + NADP+ <=> N-Acetyl-L-glutamate 5-phosphate + NADPH + H+ (R03443, EC 1.2.1.38). Catalysed by N-acetyl-gamma-glutamyl-phosphate reductase: argC (AZKH_1058).
4. N-Acetyl-L-glutamate 5-semialdehyde => N-Acetylornithine. N-Acetylornithine + 2-Oxoglutarate <=> N-Acetyl-L-glutamate 5-semialdehyde + L-Glutamate (R02283, EC 2.6.1.11). Catalysed by acetylornithine/N-succinyldiaminopimelate aminotransferase: argD (AZKH_3237).
5. N-Acetylornithine => L-Ornithine. N-Acetylornithine + L-Glutamate <=> L-Ornithine + N-Acetyl-L-glutamate (R02282, EC 2.3.1.35). Catalysed by glutamate N-acetyltransferase / amino-acid N-acetyltransferase: argJ.

[Reaction sequence 4]
1. 3-Methyl-2-oxobutanoic acid + Acetyl-CoA => alpha-Isopropylmalate. alpha-Isopropylmalate + CoA <=> Acetyl-CoA + 3-Methyl-2-oxobutanoic acid + H2O (R01213, EC 2.3.3.13). Catalysed by 2-isopropylmalate synthase: leuA (AZKH_3386), leuA (AZKH_3478).
2. alpha-Isopropylmalate => (2R,3S)-3-Isopropylmalate. alpha-Isopropylmalate <=> 2-Isopropylmaleate + H2O (R03968, EC 4.2.1.33). Catalysed by 3-isopropylmalate/(R)-2-methylmalate dehydratase large subunit: leuC (AZKH_2564), leuC (AZKH_3116); 3-isopropylmalate/(R)-2-methylmalate dehydratase small subunit: leuD (AZKH_2563), leuD (AZKH_3115). Then: (2R,3S)-3-Isopropylmalate <=> 2-Isopropylmaleate + H2O (R04001, EC 4.2.1.33). Catalysed by 3-isopropylmalate/(R)-2-methylmalate dehydratase large subunit: leuC; 3-isopropylmalate/(R)-2-methylmalate dehydratase small subunit: leuD.
3. (2R,3S)-3-Isopropylmalate => 4-Methyl-2-oxopentanoate. (2R,3S)-3-Isopropylmalate + NAD+ <=> (2S)-2-Isopropyl-3-oxosuccinate + NADH + H+ (R04426, EC 1.1.1.85). Catalysed by 3-isopropylmalate dehydrogenase: leuB (AZKH_3114). Then: 4-Methyl-2-oxopentanoate + CO2 <=> (2S)-2-Isopropyl-3-oxosuccinate (R01652). Non-enzymatic.

[Reaction sequence 5 (genes listed for only part of it)]
1. Pyruvate => (R)-2-Methylmalate. Reaction R07399. No gene is listed for this step.
2. (R)-2-Methylmalate => 2-Methylmaleate. (R)-2-Methylmalate <=> 2-Methylmaleate + H2O (R03896, EC 4.2.1.35). Catalysed by 3-isopropylmalate/(R)-2-methylmalate dehydratase large subunit: leuC; 3-isopropylmalate/(R)-2-methylmalate dehydratase small subunit: leuD.
3. 2-Methylmaleate => D-erythro-3-Methylmalate. 2-Methylmaleate + H2O <=> D-erythro-3-Methylmalate (R03898, EC 4.2.1.35). Catalysed by 3-isopropylmalate/(R)-2-methylmalate dehydratase large subunit: leuC; 3-isopropylmalate/(R)-2-methylmalate dehydratase small subunit: leuD.
4. D-erythro-3-Methylmalate => 2-Oxobutanoate. 2-Oxobutanoate + CO2 + NADH + H+ <=> D-erythro-3-Methylmalate + NAD+ (R00994, EC 1.1.1.85). Catalysed by 3-isopropylmalate dehydrogenase: leuB.

[Further reactions]
- L-Aspartate => 4-Phospho-L-aspartate. ATP + L-Aspartate <=> ADP + 4-Phospho-L-aspartate (R00480, EC 2.7.2.4). Catalysed by aspartate kinase: lysC (AZKH_3488).
- 4-Phospho-L-aspartate => L-Aspartate 4-semialdehyde. L-Aspartate 4-semialdehyde + Orthophosphate + NADP+ <=> 4-Phospho-L-aspartate + NADPH + H+ (R02291, EC 1.2.1.11). Catalysed by aspartate-semialdehyde dehydrogenase: asd (AZKH_3113).
- 2-Oxoglutarate <=> L-Glutamate. L-Alanine + 2-Oxoglutarate <=> Pyruvate + L-Glutamate (R00258, EC 2.6.1.2). Catalysed by alanine-synthesizing transaminase: alaT (AZKH_2957).
- 2-Oxoglutarate => Succinyl-CoA. 2 Reduced ferredoxin + Succinyl-CoA + CO2 + 2 H+ <=> 2 Oxidized ferredoxin + 2-Oxoglutarate + CoA (R01197, EC 1.2.7.11, 1.2.7.3). Catalysed by 2-oxoglutarate/2-oxoacid ferredoxin oxidoreductase subunit alpha: korA (AZKH_1674), korA (AZKH_2909), korA (AZKH_p0584); 2-oxoglutarate/2-oxoacid ferredoxin oxidoreductase subunit beta: korB (AZKH_1675), korB (AZKH_2908), korB (AZKH_p0583).
- 2-Oxoglutarate => Succinyl-CoA. 2-Oxoglutarate + CoA + NAD+ <=> Succinyl-CoA + CO2 + NADH + H+ (R08549, EC 1.2.1.105). Catalysed by 2-oxoglutarate dehydrogenase E1 component: sucA (AZKH_1824), sucA (AZKH_p0468); dihydrolipoyl dehydrogenase: lpd (AZKH_1445), odhL_ldp (AZKH_1826); 2-oxoglutarate dehydrogenase E2 component (dihydrolipoamide succinyltransferase): sucB_odhB (AZKH_1825), sucB_odhB (AZKH_p0467).
- 2-Oxoadipate => Glutaryl-CoA. 2-Oxoadipate + CoA + NAD+ <=> Glutaryl-CoA + CO2 + NADH + H+ (R01933, EC 1.2.1.-). Catalysed by dihydrolipoyl dehydrogenase: lpd, odhL_ldp; 2-oxoglutarate dehydrogenase E2 component (dihydrolipoamide succinyltransferase): sucB_odhB.
- 2-Oxoadipate <=> L-2-Aminoadipate. L-2-Aminoadipate + 2-Oxoglutarate <=> 2-Oxoadipate + L-Glutamate (R01939, EC 2.6.1.39). Catalysed by 2-aminoadipate transaminase: AZKH_1543.
- Pyruvate => Acetyl-CoA. Pyruvate + CoA + NAD+ <=> Acetyl-CoA + CO2 + NADH + H+ (R00209, EC 1.2.1.104). Catalysed by pyruvate dehydrogenase E1 component subunit alpha: pdhA (AZKH_1505); pyruvate dehydrogenase E1 component subunit beta: pdhB (AZKH_1506); pyruvate dehydrogenase E1 component: aceE (AZKH_1447); dihydrolipoyl dehydrogenase: lpd, odhL_ldp; pyruvate dehydrogenase E2 component (dihydrolipoyllysine-residue acetyltransferase): aceF (AZKH_1446), pdhC (AZKH_1507), AZKH_2273, pdhC (AZKH_3813).
- Pyruvate => Acetyl-CoA. 2 Reduced ferredoxin + Acetyl-CoA + CO2 + 2 H+ <=> 2 Oxidized ferredoxin + Pyruvate + CoA (R01196, EC 1.2.7.11). Catalysed by 2-oxoglutarate/2-oxoacid ferredoxin oxidoreductase subunit alpha: korA; 2-oxoglutarate/2-oxoacid ferredoxin oxidoreductase subunit beta: korB.
- 3-Methyl-2-oxobutanoic acid => 2-Methylpropanoyl-CoA. 3-Methyl-2-oxobutanoic acid + CoA + NAD+ <=> 2-Methylpropanoyl-CoA + CO2 + NADH + H+ (R01210, EC 1.2.1.25). Catalysed by 2-oxoisovalerate dehydrogenase E1 component subunit alpha: pdhA (AZKH_3300); 2-oxoisovalerate dehydrogenase E1 component subunit beta: pdhB (AZKH_3301); dihydrolipoyl dehydrogenase: lpd, odhL_ldp; 2-oxoisovalerate dehydrogenase E2 component (dihydrolipoyl transacylase): pdhC (AZKH_3302).
- 2-Oxobutanoate <=> (S)-2-Aminobutanoate. (S)-2-Aminobutanoate + 2-Oxoglutarate <=> 2-Oxobutanoate + L-Glutamate (R10991, EC 2.6.1.42). Catalysed by branched-chain amino acid aminotransferase: ilvE.
- (S)-3-Methyl-2-oxopentanoic acid => (S)-2-Methylbutanoyl-CoA. (S)-3-Methyl-2-oxopentanoic acid + CoA + NAD+ <=> (S)-2-Methylbutanoyl-CoA + CO2 + NADH + H+ (R03171, EC 1.2.1.25). Catalysed by 2-oxoisovalerate dehydrogenase E1 component subunit alpha: pdhA; 2-oxoisovalerate dehydrogenase E1 component subunit beta: pdhB; dihydrolipoyl dehydrogenase: lpd, odhL_ldp; 2-oxoisovalerate dehydrogenase E2 component (dihydrolipoyl transacylase): pdhC.
- alpha-Isopropylmalate => (2R,3S)-3-Isopropylmalate. (2R,3S)-3-Isopropylmalate <=> alpha-Isopropylmalate (R10170, EC 4.2.1.33). Catalysed by 3-isopropylmalate/(R)-2-methylmalate dehydratase large subunit: leuC; 3-isopropylmalate/(R)-2-methylmalate dehydratase small subunit: leuD.
- (2R,3S)-3-Isopropylmalate => 4-Methyl-2-oxopentanoate. (2R,3S)-3-Isopropylmalate + NAD+ <=> 4-Methyl-2-oxopentanoate + CO2 + NADH + H+ (R10052, EC 1.1.1.85). Catalysed by 3-isopropylmalate dehydrogenase: leuB.
- 4-Methyl-2-oxopentanoate <=> L-Leucine. L-Leucine + 2-Oxoglutarate <=> 4-Methyl-2-oxopentanoate + L-Glutamate (R01090, EC 2.6.1.42). Catalysed by branched-chain amino acid aminotransferase: ilvE.
- 4-Methyl-2-oxopentanoate => 3-Methylbutanoyl-CoA. 4-Methyl-2-oxopentanoate + CoA + NAD+ <=> 3-Methylbutanoyl-CoA + CO2 + NADH + H+ (R01651, EC 1.2.1.25). Catalysed by 2-oxoisovalerate dehydrogenase E1 component subunit alpha: pdhA; 2-oxoisovalerate dehydrogenase E1 component subunit beta: pdhB; dihydrolipoyl dehydrogenase: lpd, odhL_ldp; 2-oxoisovalerate dehydrogenase E2 component (dihydrolipoyl transacylase): pdhC.
- L-Alanine <=> Pyruvate. L-Alanine + Glyoxylate <=> Pyruvate + Glycine (R00369, EC 2.6.1.-). Catalysed by 2-aminoadipate transaminase: AZKH_1543.
- 2-(2'-Methylthio)ethylmalic acid <=> 3-(2'-Methylthio)ethylmalic acid (R08620, EC 4.2.1.170). Catalysed by 3-isopropylmalate/(R)-2-methylmalate dehydratase large subunit: leuC.
- Links 2-Oxo-5-methylthiopentanoic acid and Homomethionine. 2-Oxo-5-methylthiopentanoic acid + L-Amino acid <=> Homomethionine + 2-Oxo acid (R08622, EC 2.6.1.-). Catalysed by branched-chain amino acid aminotransferase: ilvE.
- 2-(3'-Methylthio)propylmalic acid <=> 3-(3'-Methylthio)propylmalic acid (R08624, EC 4.2.1.170). Catalysed by 3-isopropylmalate/(R)-2-methylmalate dehydratase large subunit: leuC.
- Links 2-Oxo-6-methylthiohexanoic acid and Dihomomethionine. 2-Oxo-6-methylthiohexanoic acid + L-Amino acid <=> Dihomomethionine + 2-Oxo acid (R08626, EC 2.6.1.-). Catalysed by branched-chain amino acid aminotransferase: ilvE.
- 2-(4'-Methylthio)butylmalic acid <=> 3-(4'-Methylthio)butylmalic acid (R08628, EC 4.2.1.170). Catalysed by 3-isopropylmalate/(R)-2-methylmalate dehydratase large subunit: leuC.
- 2-(5'-Methylthio)pentylmalic acid <=> 3-(5'-Methylthio)pentylmalic acid (R08634, EC 4.2.1.170). Catalysed by 3-isopropylmalate/(R)-2-methylmalate dehydratase large subunit: leuC.
- 2-(6'-Methylthio)hexylmalic acid <=> 3-(6'-Methylthio)hexylmalic acid (R08641, EC 4.2.1.170). Catalysed by 3-isopropylmalate/(R)-2-methylmalate dehydratase large subunit: leuC.
- 2-(7'-Methylthio)heptylmalic acid <=> 3-(7'-Methylthio)heptylmalic acid (R08645, EC 4.2.1.170). Catalysed by 3-isopropylmalate/(R)-2-methylmalate dehydratase large subunit: leuC.

This pathway is 2-Oxocarboxylic acid metabolism - Azoarcus sp. KH32C.
KEGG pathway aza01210
Class: Pathway map

2-Oxocarboxylic acids, also called 2-oxo acids and alpha-keto acids, are the most elementary set of metabolites that includes pyruvate (2-oxopropanoate), 2-oxobutanoate, oxaloacetate (2-oxosuccinate) and 2-oxoglutarate. This diagram illustrates the architecture of chain extension and modification reaction modules for 2-oxocarboxylic acids. The chain extension module RM001 is a tricarboxylic pathway where acetyl-CoA derived carbon is used to extend the chain length by one. The chain modification modules RM002 (including RM032) and RM033, together with a reductive amination step (RC00006 or RC00036), generate basic and branched-chain amino acids, respectively. The modification module RM030 is used in the biosynthesis of glucosinolates, a class of plant secondary metabolites, for conversion to oxime followed by addition of thio-glucose moiety. Furthermore, the chain extension from 2-oxoadipate to 2-oxosuberate is followed by coenzyme B biosynthesis in methonogenic archaea.

[Modules complete in this genome]
- Valine/isoleucine biosynthesis, pyruvate => valine / 2-oxobutanoate => isoleucine (M00019)
- Ornithine biosynthesis, glutamate => ornithine (M00028)
- Citrate cycle, first carbon oxidation, oxaloacetate => 2-oxoglutarate (M00010)
- Citrate cycle, second carbon oxidation, 2-oxoglutarate => oxaloacetate (M00011)
- Leucine biosynthesis, 2-oxoisovalerate => 2-oxoisocaproate (M00432)
- Pyruvate oxidation, pyruvate => acetyl-CoA (M00307)

[Related pathways]
- Citrate cycle (TCA cycle); Arginine biosynthesis; Alanine, aspartate and glutamate metabolism; Glycine, serine and threonine metabolism; Cysteine and methionine metabolism; Valine, leucine and isoleucine biosynthesis; Lysine biosynthesis; Lysine degradation; Pyruvate metabolism; Propanoate metabolism; Methane metabolism
